bin93.mdl (vicru93/Community-scale-metabolic-modelling-in-AD): Peptidoglycan biosynthesis
Organism: an organism or community that the file does not name
8 reactions and 13 genes.
The model file names no subsystems; reactions are grouped by the subsystem or pathway that their identifiers have in BiGG, VMH, KEGG or MetaCyc, so a group may be only a fragment of its pathway.

1. UDP-N-acetylmuramoyl-L-alanyl-D-glutamyl-L-lysine:alanyl-D-alanine, EC 6.3.2.10
   ATP + Ala-Ala + UDP-N-acetylmuramoyl-L-alanyl-gamma-D-glutamyl-L-lysine → ADP + Phosphate + H+ + UDPMurAc(oyl-L-Ala-D-gamma-Glu-L-Lys-D-Ala-D-Ala)  (cytosol)
   Genes: bin93.fa_assembly.RAST.CDS.732_mRNA and bin93.fa_assembly.RAST.CDS.1445 and bin93.fa_assembly.RAST.CDS.732

2. UDPMurAc(oyl-L-Ala-D-gamma-Glu-L-Lys-D-Ala-D-Ala):undecaprenyl-phosphate phospho-N-acetylmuramoyl-pentapeptide-transferase, EC 2.7.8.13
   Undecaprenylphosphate + UDPMurAc(oyl-L-Ala-D-gamma-Glu-L-Lys-D-Ala-D-Ala) ⇌ UMP + MurAc(oyl-L-Ala-D-gamma-Glu-L-Lys-D-Ala-D-Ala)-diphospho- undecaprenol  (cytosol)
   Genes: bin93.fa_assembly.RAST.CDS.1324_mRNA and bin93.fa_assembly.RAST.CDS.1324

3. UDP-N-acetylmuramoyl-L-alanyl-gamma-D-glutamyl-meso-2,6-diaminopimeloyl-D-alanyl-D-alanine:undecaprenyl-phosphate phospho-N-acetylmuramoyl-pentapeptide-transferase, EC 2.7.8.13
   Undecaprenylphosphate + UDP-N-acetylmuramoyl-L-alanyl-D-glutamyl-6-carboxy-L-lysyl-D-alanyl- D-alanine ⇌ UMP + Undecaprenyl-diphospho-N-acetylmuramoyl-L-alanyl-D-glutamyl-meso-2-6-diaminopimeloyl-D-alanyl-D-alanine  (cytosol)
   Genes: bin93.fa_assembly.RAST.CDS.1324_mRNA and bin93.fa_assembly.RAST.CDS.1324

4. UDP-N-acetyl-D-glucosamine:undecaprenyl-diphospho-N-acetylmuramoyl-L-alanyl-gamma-D-glutamyl-meso-2,6-diaminopimeloyl-D-alanyl-D-alanine 4-beta-N-acetylglucosaminlytransferase, EC 2.4.1.227
   UDP-N-acetylglucosamine + Undecaprenyl-diphospho-N-acetylmuramoyl-L-alanyl-D-glutamyl-meso-2-6-diaminopimeloyl-D-alanyl-D-alanine ⇌ UDP + Undecaprenyl-diphospho-N-acetylmuramoyl--N-acetylglucosamine-L-ala-D-glu-meso-2-6-diaminopimeloyl-D-ala-D-ala  (cytosol)
   Genes: bin93.fa_assembly.RAST.CDS.1321_mRNA and bin93.fa_assembly.RAST.CDS.1321

5. Undecaprenyl-diphospho-N-acetylmuramoyl-(N-acetylglucosamine)-, EC 6.3.1.2
   ATP + NH3 + Undecaprenyl-diphospho-N-acetylmuramoyl--N-acetylglucosamine-L-ala-D-glu-meso-2-6-diaminopimeloyl-D-ala-D-ala → ADP + Phosphate + H+ + Undecaprenyl-diphospho-N-acetylmuramoyl-(N-acetylglucosamine)-L-alanyl-D-glutaminyl-meso-2,6-diaminopimeloyl-D-alanyl-D-alanine  (cytosol)
   Genes: bin93.fa_assembly.RAST.CDS.1335_mRNA and bin93.fa_assembly.RAST.CDS.2079_mRNA and bin93.fa_assembly.RAST.CDS.2079 and bin93.fa_assembly.RAST.CDS.1335

6. UDP-N-acetyl-D-glucosamine:N-acetyl-alpha-D-muramyl(oyl-L-Ala-gamma-D-Glu-L-Lys-D-Ala-D-Ala)-diphosphoundecaprenol 4-beta-N-acetylglucosaminlytransferase, EC 2.4.1.227
   UDP-N-acetylglucosamine + MurAc(oyl-L-Ala-D-gamma-Glu-L-Lys-D-Ala-D-Ala)-diphospho- undecaprenol ⇌ UDP + Undecaprenyl-diphospho-N-acetylmuramoyl-(N-acetylglucosamine)-L-alanyl-gamma-D-glutamyl-L-lysyl-D-alanyl-D-alanine  (cytosol)
   Genes: bin93.fa_assembly.RAST.CDS.1321_mRNA and bin93.fa_assembly.RAST.CDS.1321

7. Undecaprenyl-diphospho-N-acetylmuramoyl-(N-acetylglucosamine)-L-alanyl-gamma-D-glutamyl-L-lysyl-D-alanyl-D-alanine:ammonia ligase (ADP-forming), EC 6.3.5.-
   ATP + NH3 + Undecaprenyl-diphospho-N-acetylmuramoyl-(N-acetylglucosamine)-L-alanyl-gamma-D-glutamyl-L-lysyl-D-alanyl-D-alanine → ADP + Phosphate + H+ + Undecaprenyl-diphospho-N-acetylmuramoyl-(N-acetylglucosamine)-L-alanyl-D-isoglutaminyl-L-lysyl-D-alanyl-D-alanine  (cytosol)
   Genes: bin93.fa_assembly.RAST.CDS.1335_mRNA and bin93.fa_assembly.RAST.CDS.2079_mRNA and bin93.fa_assembly.RAST.CDS.2079 and bin93.fa_assembly.RAST.CDS.1335

8. Undecaprenyl-diphosphate phosphohydrolase, EC 3.6.1.27
   H2O + Bactoprenyl diphosphate → Phosphate + 2 H+ + Undecaprenylphosphate  (cytosol)
   Genes: bin93.fa_assembly.RAST.CDS.1026 and bin93.fa_assembly.RAST.CDS.1026_mRNA